Galactose metabolism in Bacteroidales bacterium UBA4181
Subsystem of 1950545.0 (lanl/friendlyNets), a genome-scale metabolic model of Bacteroidales bacterium UBA4181. It holds 7 reactions and 8 genes.
The model file names no subsystems; reactions are grouped by the subsystem or pathway that their identifiers have in BiGG, VMH, KEGG or MetaCyc, so a group may be only a fragment of its pathway.

1. ATP:D-tagatose-6-phosphate 1-phosphotransferase, EC 2.7.1.11, 2.7.1.144, 2.7.1.56
   D-Tagatose 6-phosphate + ATP -> D-Tagatose 1,6-biphosphate + ADP + H+  (cytosol)
   Genes: MDA3823722.1 or MDA3821417.1 or MDA3822058.1

2. UDPglucose 4-epimerase, EC 5.1.3.2
   UDP-glucose <-> UDP-galactose  (cytosol)
   Genes: MDA3821081.1

3. a-galactosidase (stachyose), EC 3.2.1.22
   Stachyose + H2O -> Galactose + Melitose  (cytosol)
   Genes: MDA3821156.1 or MDA3821347.1

4. melibiose galactohydrolase, EC 3.2.1.22
   Melibiose + H2O <-> D-Glucose + Galactose  (cytosol)
   Genes: MDA3821156.1 or MDA3821347.1

5. ATP:D-galactose 1-phosphotransferase, EC 2.7.1.6
   ATP + Galactose -> D-Galactose 1-phosphate + ADP + H+  (cytosol)
   Genes: MDA3823677.1 or MDA3823333.1

6. Raffinose galactohydrolase, EC 3.2.1.22
   Melitose + H2O -> Sucrose + Galactose  (cytosol)
   Genes: MDA3821156.1 or MDA3821347.1

7. rxn03838, EC 3.2.1.22
   Manninotriose + H2O -> Galactose + Melibiose  (cytosol)
   Genes: MDA3821156.1 or MDA3821347.1

Genes: MDA3823722.1, MDA3821417.1, MDA3822058.1, MDA3821081.1, MDA3821156.1, MDA3821347.1, MDA3823677.1, MDA3823333.1